One subsystem of AGORA2 Haemophilus influenzae RdAW, a genome-scale metabolic model of Haemophilus influenzae RdAW, version 2.01: 15 reactions and 7 genes.
Reactions are grouped by the subsystem they have in other AGORA2 strains.

1. 8-amino-7-oxononanoate synthase, EC 2.3.1.47
   L-alanine + proton + Pimeloyl-CoA <-> 8-Amino-7-oxononanoate + Carbon dioxide + Coenzyme A  (cytoplasm)

2. adenosylmethionine-8-amino-7-oxononanoate transaminase, EC 2.6.1.62
   8-Amino-7-oxononanoate + S-Adenosyl-L-methionine <-> S-Adenosyl-4-methylthio-2-oxobutanoate + 7,8-Diaminononanoate  (cytoplasm)
   Genes: 656912.3.532.peg

3. dethiobiotin synthase, EC 6.3.3.3
   ATP + Carbon dioxide + 7,8-Diaminononanoate -> ADP + Dethiobiotin + 3 proton + hydrogenphosphate  (cytoplasm)
   Genes: 656912.3.528.peg

4. Biotin synthase, EC 2.8.1.6
   S-Adenosyl-L-methionine + Dethiobiotin + Sulfur -> Biotin + 5-Deoxyadenosine + proton + L-methionine  (cytoplasm)
   Genes: 656912.3.304.peg

5. biotin-carboxyl-carrier-protein:carbon-dioxide ligase (ADP-forming)
   Holocarboxylase (biotin covalent bound to Lys residue of apoC) + ATP + Bicarbonate -> ADP + Carboxybiotin-carboxyl-carrier protein + proton + hydrogenphosphate  (cytoplasm)
   Genes: HICG_RS07390 and HICG_RS03290 and unknown gene and HICG_RS07385

6. Malonyl-CoA methyltransferase BioC, EC 2.1.1.197
   S-Adenosyl-L-methionine + Malonyl-CoA -> S-Adenosyl-L-homocysteine + Malonyl-CoA methyl ester  (cytoplasm)

7. Malonyl-CoA condensation catalyzed by FabH
   proton + Malonyl-[acyl-carrier protein] + Malonyl-CoA methyl ester -> 3-ketoglutaryl-ACP methyl ester + Carbon dioxide + Coenzyme A  (cytoplasm)

8. 3-ketoacyl-ACP-reductase (FabG)
   3-ketoglutaryl-ACP methyl ester + proton + Nicotinamide adenine dinucleotide phosphate - reduced -> 3-hydroxyglutaryl-ACP methyl ester + Nicotinamide adenine dinucleotide phosphate  (cytoplasm)

9. 3-hydroxyacyl-ACP-dehydratase (FabZ)
   3-hydroxyglutaryl-ACP methyl ester -> Enoylglutaryl-ACP methyl ester + Water  (cytoplasm)

10. Enoyl-ACP-reductase (FabI)
   Enoylglutaryl-ACP methyl ester + proton + Nicotinamide adenine dinucleotide phosphate - reduced -> Glutaryl-ACP methyl ester + Nicotinamide adenine dinucleotide phosphate  (cytoplasm)

11. Glutaryl-ACP condensation catalyzed by FabB or FabF
   Glutaryl-ACP methyl ester + proton + Malonyl-[acyl-carrier protein] -> 3-ketopimeloyl-ACP methyl ester + acyl carrier protein + Carbon dioxide  (cytoplasm)

12. 3-ketoacyl-ACP-reductase (FabG)
   3-ketopimeloyl-ACP methyl ester + proton + Nicotinamide adenine dinucleotide phosphate - reduced -> 3-hydroxypimeloyl-ACP methyl ester + Nicotinamide adenine dinucleotide phosphate  (cytoplasm)

13. 3-hydroxyacyl-ACP-dehydratase (FabZ)
   3-hydroxypimeloyl-ACP methyl ester -> Enoylpimeloyl-ACP methyl ester + Water  (cytoplasm)

14. Enoyl-ACP-reductase (FabI)
   Enoylpimeloyl-ACP methyl ester + proton + Nicotinamide adenine dinucleotide phosphate - reduced -> Nicotinamide adenine dinucleotide phosphate + Pimeloyl-ACP methyl ester  (cytoplasm)

15. Cleavage of ester from pimeloyl-ACP methyl ester (BioH), EC 3.1.1.85
   Water + Pimeloyl-ACP methyl ester -> proton + methanol + Pimeloyl-ACP  (cytoplasm)
   Genes: 656912.3.530_7.peg

Genes: 656912.3.532.peg, HICG_RS07390, HICG_RS03290, HICG_RS07385, 656912.3.304.peg, 656912.3.528.peg, 656912.3.530_7.peg

Subsystem: Biotin metabolism